2-Acyl-sn-glycero-3-phosphoglycerol (N-C14:1) metabolism (SMP0698561)

Organism: Edwardsiella tarda
Category: Metabolite Pathway / Metabolic
Propagated by homology from SMP0653534

Summary:
The metabolism of 1-Acyl-sn-glycero-3-phosphoethanolamine compounds represents a tightly coordinated sequence of biosynthetic and degradative processes that connect lipid metabolism with central carbon pathways such as glycolysis. The pathway typically begins with the formation of glycerol 3-phosphate, generated through the NADPH-dependent reduction of dihydroxyacetone phosphate (DHAP) by glycerol-3-phosphate dehydrogenase, linking the lipid pathway to glycolytic intermediates. This glycerol 3-phosphate then serves as a foundational scaffold for phospholipid biosynthesis. In the first acylation step, glycerol-3-phosphate acyltransferase transfers an acyl group from a corresponding acyl-CoA (such as lauroyl-, myristoyl-, or palmitoyl-CoA) to the sn-1 position, producing a lysophosphatidic acid (LysoPA) species. A second acyl chain, typically unsaturated, is added at the sn-2 position by 1-acylglycerol-3-phosphate O-acyltransferase, forming a fully acylated phosphatidic acid (PA). This PA is then activated by CDP-diglyceride synthetase using cytidine triphosphate (CTP) to yield CDP-diacylglycerol (CDP-DG), a key intermediate in the biosynthesis of phospholipids. Through the action of phosphatidylserine synthase, L-serine is incorporated to form phosphatidylserine (PS), which is subsequently decarboxylated by phosphatidylserine decarboxylase to produce phosphatidylethanolamine (PE). This PE can then undergo N-acylation of its ethanolamine headgroup, catalyzed by phospholipase A1, which transfers an additional acyl group (often saturated) from an acyl-CoA to form 1-Acyl-sn-glycero-3-phosphoethanolamine (N-acyl-PE). At this point, the N-acyl-PE molecule may function as a membrane-associated signaling or structural lipid. However, it can also be routed back into central metabolism. Glycerophosphoryl diester phosphodiesterase hydrolyzes the compound to yield 1-acyl-sn-glycerol 3-phosphate, ethanolamine, and a proton. The liberated ethanolamine is further catabolized by ethanolamine ammonia-lyase, which converts it into acetaldehyde and ammonia. Acetaldehyde is then oxidized by acetaldehyde dehydrogenase in the presence of NAD⁺ and Coenzyme A to form acetyl-CoA, a core metabolic intermediate that feeds directly into the TCA cycle or glycolysis via the acetyl-CoA.